One subsystem of reduced_model_S26 (LewisLabUCSD/iCHO3K), a genome-scale metabolic model of an organism or community that the file does not name: 325 reactions and 70 genes (part 2 of 2).

162. Mitochondrial Carrier (MC) TCDB:2.A.29.7.2
   succinate [cytosol] + isocitrate [mitochondrion] <-> succinate [mitochondrion] + isocitrate [cytosol]
   Genes: Slc25a1

163. Mitochondrial Carrier (MC) TCDB:2.A.29.7.2
   isocitrate [mitochondrion] + oxalate [cytosol] <-> isocitrate [cytosol] + oxalate [mitochondrion]
   Genes: Slc25a1

164. Mitochondrial Carrier (MC) TCDB:2.A.29.7.2
   proton [cytosol] + 2-oxoglutarate [mitochondrion] + isocitrate [cytosol] -> proton [mitochondrion] + 2-oxoglutarate [cytosol] + isocitrate [mitochondrion]
   Genes: Slc25a1

165. Mitochondrial Carrier (MC) TCDB:2.A.29.2.7
   2-oxoglutarate [cytosol] + phosphate [mitochondrion] <-> 2-oxoglutarate [mitochondrion] + phosphate [cytosol]
   Genes: Slc25a10

166. Mitochondrial Carrier (MC) TCDB:2.A.29.7.2
   proton [cytosol] + 2-oxoglutarate [mitochondrion] + citrate [cytosol] -> proton [mitochondrion] + 2-oxoglutarate [cytosol] + citrate [mitochondrion]
   Genes: Slc25a1

167. Mitochondrial Carrier (MC) TCDB:2.A.29.2.1
   2-oxoglutarate [mitochondrion] + reduced glutathione [cytosol] <-> 2-oxoglutarate [cytosol] + reduced glutathione [mitochondrion]
   Genes: Slc25a11

168. Mitochondrial Carrier (MC) TCDB:2.A.29.2.7
   reduced glutathione [cytosol] + phosphate [mitochondrion] <-> phosphate [cytosol] + reduced glutathione [mitochondrion]
   Genes: Slc25a10

169. Mitochondrial Carrier (MC) TCDB:2.A.29.7.2
   isocitrate [mitochondrion] + phosphoenolpyruvate [cytosol] <-> isocitrate [cytosol] + phosphoenolpyruvate [mitochondrion]
   Genes: Slc25a1

170. Mitochondrial Carrier (MC) TCDB:2.A.29.7.2
   proton [cytosol] + succinate [mitochondrion] + isocitrate [cytosol] -> proton [mitochondrion] + succinate [cytosol] + isocitrate [mitochondrion]
   Genes: Slc25a1

171. Mitochondrial Carrier (MC) TCDB:2.A.29.2.2
   succinate [cytosol] + sulfite [mitochondrion] <-> succinate [mitochondrion] + sulfite [cytosol]
   Genes: Slc25a10

172. Sulfite/malonoate carrier, mitochondrial
   sulfite [mitochondrion] + malonate; propanedioate [cytosol] <-> sulfite [cytosol] + malonate; propanedioate [mitochondrion]
   Genes: Slc25a10

173. Pi/malonoate carrier, mitochondrial
   phosphate [mitochondrion] + malonate; propanedioate [cytosol] <-> phosphate [cytosol] + malonate; propanedioate [mitochondrion]
   Genes: Slc25a10

174. Sulfate/malonoate carrier, mitochondrial
   sulfate [mitochondrion] + malonate; propanedioate [cytosol] <-> sulfate [cytosol] + malonate; propanedioate [mitochondrion]
   Genes: Slc25a10

175. Mitochondrial Carrier (MC) TCDB:2.A.29.7.2
   proton [cytosol] + succinate [mitochondrion] + citrate [cytosol] -> proton [mitochondrion] + succinate [cytosol] + citrate [mitochondrion]
   Genes: Slc25a1

176. Mitochondrial Carrier (MC) TCDB:2.A.29.7.2
   proton [cytosol] + isocitrate [cytosol] + (s)-malate(2-) [mitochondrion] -> proton [mitochondrion] + isocitrate [mitochondrion] + (s)-malate(2-) [cytosol]
   Genes: Slc25a1

177. Mitochondrial Carrier (MC) TCDB:2.A.29.7.2
   proton [cytosol] + isocitrate [cytosol] + oxalate [mitochondrion] -> proton [mitochondrion] + isocitrate [mitochondrion] + oxalate [cytosol]
   Genes: Slc25a1

178. Mitochondrial Carrier (MC) TCDB:2.A.29.2.7
   phosphate [mitochondrion] + oxalate [cytosol] <-> phosphate [cytosol] + oxalate [mitochondrion]
   Genes: Slc25a10

179. Mitochondrial Carrier (MC) TCDB:2.A.29.7.2
   proton [cytosol] + citrate [cytosol] + oxalate [mitochondrion] -> proton [mitochondrion] + citrate [mitochondrion] + oxalate [cytosol]
   Genes: Slc25a1

180. Mitochondrial Carrier (MC) TCDB:2.A.29.7.2
   proton [cytosol] + oxalate [mitochondrion] + cis-aconitate(3-); (1z)-prop-1-ene-1,2,3-tricarboxylat [cytosol] -> proton [mitochondrion] + oxalate [cytosol] + cis-aconitate(3-); (1z)-prop-1-ene-1,2,3-tricarboxylat [mitochondrion]
   Genes: Slc25a1

181. Mitochondrial Carrier (MC) TCDB:2.A.29.7.2
   proton [cytosol] + (s)-malate(2-) [mitochondrion] + cis-aconitate(3-); (1z)-prop-1-ene-1,2,3-tricarboxylat [cytosol] -> proton [mitochondrion] + (s)-malate(2-) [cytosol] + cis-aconitate(3-); (1z)-prop-1-ene-1,2,3-tricarboxylat [mitochondrion]
   Genes: Slc25a1

182. L-glutamine transport via electroneutral transporter
   l-glutamine [cytosol] -> l-glutamine [mitochondrion]

183. L-glutamate reversible transport via proton symport, mitochondrial
   proton [cytosol] + l-glutamate(1-) [cytosol] <-> proton [mitochondrion] + l-glutamate(1-) [mitochondrion]
   Genes: Slc25a18 or Slc25a22

184. aspartate-glutamate mitochondrial shuttle
   proton [cytosol] + l-aspartate(1-) [mitochondrion] + l-glutamate(1-) [cytosol] <-> l-aspartate(1-) [cytosol] + proton [mitochondrion] + l-glutamate(1-) [mitochondrion]
   Genes: Slc25a12 or Slc25a13

185. cysteinesulfinate-aspartate mitochondrial shuttle
   l-aspartate(1-) [cytosol] + 3-sulfino-l-alanine [mitochondrion] <-> l-aspartate(1-) [mitochondrion] + 3-sulfino-l-alanine [cytosol]
   Genes: Slc25a13 or Slc25a12

186. Glycine betaine transport via diffusion (mitochondria to cytosol)
   glycine betaine [mitochondrion] <-> glycine betaine [cytosol]

187. Transport of Glycolate, Mitochondrial
   glycolate c2h3o3 [mitochondrion] <-> glycolate c2h3o3 [cytosol]

188. glycerol transport
   glycerol [cytosol] <-> glycerol [mitochondrion]

189. guanosine facilated transport in mitochondria
   guanosine [cytosol] <-> guanosine [mitochondrion]
   Genes: LOC100754792

190. GTP diffusion in mitochondrion
   gtp c10h12n5o14p3 [cytosol] <-> gtp c10h12n5o14p3 [mitochondrion]
   Genes: Slc25a36

191. Hydrogen sulfide diffusion between the cytosol and mitochondria
   hydrosulfide [cytosol] -> hydrosulfide [mitochondrion]

192. Transport of 7, 10, 13-Hexadecatrienoic Acid into Cytosol
   proton [cytosol] + (z,z,z)-7,10,13-hexadecatrienoic acid [mitochondrion] -> proton [mitochondrion] + (z,z,z)-7,10,13-hexadecatrienoic acid [cytosol]
   Genes: Ucp1

193. 7Alpha-Hydroxycholest-4-En-3-One 12Alpha-Hydroxylase
   (25r)-3alpha,7alpha,12alpha-trihydroxy-5beta-cholestan-26-oyl coenzyme a [cytosol] <-> (25r)-3alpha,7alpha,12alpha-trihydroxy-5beta-cholestan-26-oyl coenzyme a [mitochondrion]
   Genes: LOC100770995

194. Cholate Coenzyme A Ligase
   cholate c [mitochondrion] -> cholate c [cytosol]
   Genes: Slc27a5 or Slc27a2

195. Propanoyl Coenzyme A C-Acyltransferase
   3alpha,7alpha-dihydroxy-5beta-cholestanate [cytosol] <-> 3alpha,7alpha-dihydroxy-5beta-cholestanate [mitochondrion]
   Genes: LOC100754813 or Hadhb or Myo5b or Acaa2

196. HMR 3864
   proton [cytosol] + l-glutamate(1-) [cytosol] + 3-sulfino-l-alanine [mitochondrion] -> proton [mitochondrion] + l-glutamate(1-) [mitochondrion] + 3-sulfino-l-alanine [cytosol]
   Genes: Slc25a13 or Slc25a12

197. HMR 4756
   protoporphyrin [cytosol] <-> protoporphyrin [mitochondrion]
   Genes: Abcb6

198. HMR_5420
   iron (fe2+) [cytosol] -> iron (fe2+) [mitochondrion]
   Genes: Slc25a37 or Slc25a28

199. HMR 7757
   proton [cytosol] + succinyl coenzyme a [cytosol] <-> proton [mitochondrion] + succinyl-coa [mitochondrion]
   Genes: Dbi

200. HMR 7758
   proton [cytosol] + choloyl-coa(4-) [cytosol] <-> proton [mitochondrion] + choloyl-coa(4-) [mitochondrion]
   Genes: Dbi

201. Transport of Trans-Delta-2-Heptadecanoic Acid, Mitochondrial
   proton [cytosol] + trans-delta-2-heptadecanoic acid [mitochondrion] -> proton [mitochondrion] + trans-delta-2-heptadecanoic acid [cytosol]
   Genes: Ucp1

202. Uncoupling protein
   proton [mitochondrial intermembrane space] -> proton [mitochondrion]
   Genes: Slc25a14 or Ucp3 or Ucp3 or LOC100758980 or Slc25a14 or Ucp1 or Slc25a27

203. Indole 3 acetate mitochondrial transport via diffusion
   indole 3 acetate c10h8no2 [cytosol] <-> indole 3 acetate c10h8no2 [mitochondrion]

204. inosine facilated transport in mitochondria
   inosine [cytosol] <-> inosine [mitochondrion]
   Genes: LOC100754792

205. ITP diffusion in mitochondrion
   itp c10h11n4o14p3 [cytosol] <-> itp(3-) [mitochondrion]
   Genes: Slc25a36

206. L-lactate transport, mitochondrial
   proton [cytosol] + (s)-lactate [cytosol] <-> proton [mitochondrion] + (s)-lactate [mitochondrion]
   Genes: Slc16a1

207. Lysine mitochondrial transport via ornithine carrier
   proton [mitochondrion] + l-lysinium(1+) [cytosol] <-> proton [cytosol] + l-lysinium(1+) [mitochondrion]
   Genes: Slc25a15

208. sodium proton antiporter (H:NA is 1:1)
   proton [mitochondrion] + sodium [cytosol] <-> proton [cytosol] + sodium (1+) [mitochondrion]
   Genes: Slc9b2

209. calcium / sodium antiporter (1:3), mitochondrial
   3 sodium [cytosol] + calcium(2+) [mitochondrion] <-> calcium [cytosol] + 3 sodium (1+) [mitochondrion]
   Genes: Slc8a3 or Slc8a1 or Slc8a2

210. AMP, calcium cotransport
   amp c10h12n5o7p [cytosol] + calcium [cytosol] -> amp c10h12n5o7p [mitochondrion] + calcium(2+) [mitochondrion]
   Genes: Slc25a23 or Slc25a24 or Slc25a25

211. Transport of 2-hydroxyglutarate, Mitochondrial
   sodium [cytosol] + 2-hydroxyglutarate [cytosol] <-> sodium (1+) [mitochondrion] + 2-hydroxyglutarate [mitochondrion]

212. phosphatidylcholine flippase
   atp c10h12n5o13p3 [cytosol] + h2o [cytosol] + phosphatidylcholine [mitochondrion] -> proton [cytosol] + phosphate [cytosol] + adp c10h12n5o10p2 [cytosol] + phosphatidylcholine [cytosol]
   Genes: (Atp8a1 or Atp8a2 or Atp8b1 or Atp8b2 or Atp8b3 or Atp8b4 or Atp9b or Atp10a or Atp10b or Atp11a or Atp11b or Atp11c) and (Tmem30a or Tmem30b)

213. Heme transport to cytosol via ABC system
   atp c10h12n5o13p3 [cytosol] + h2o [cytosol] + protoheme c34h30fen4o4 [mitochondrion] -> proton [cytosol] + phosphate [cytosol] + adp c10h12n5o10p2 [cytosol] + protoheme c34h30fen4o4 [cytosol]
   Genes: Abcb7

214. Transport of Phenylpyruvate via Proton Symport, Mitochondrial
   proton [mitochondrion] + phenylpyruvate [mitochondrion] <-> proton [cytosol] + phenylpyruvate [cytosol]
   Genes: Mpc1 or Mpc2

215. phosphate transporter, mitochondrial
   proton [cytosol] + phosphate [cytosol] <-> proton [mitochondrion] + phosphate [mitochondrion]
   Genes: Slc25a3

216. Postulated transport reaction
   9-octadecenoyl-coa; cis-9-octadecenoyl-coa [cytosol] <-> 9-octadecenoyl-coa; cis-9-octadecenoyl-coa [mitochondrion]

217. pregnenolone intracellular transport
   pregnenolone [cytosol] <-> pregnenolone [mitochondrion]

218. phosphatidylserine flippase
   atp c10h12n5o13p3 [cytosol] + h2o [cytosol] + phosphatidylserine [cytosol] -> proton [cytosol] + phosphate [cytosol] + adp c10h12n5o10p2 [cytosol] + phosphatidylserine [mitochondrion]
   Genes: Atp8a2 or Atp10a or Atp8a1

219. pyruvate mitochondrial transport via proton symport
   proton [cytosol] + pyruvate [cytosol] <-> pyruvate [mitochondrion] + proton [mitochondrion]
   Genes: Slc16a1

220. pyruvate transport, mitochondrial
   pyruvate [cytosol] <-> pyruvate [mitochondrion]
   Genes: Mpc1 and Mpc2

221. Sarcosine transport (mitochondrial)
   sarcosine c3h7no2 [cytosol] <-> sarcosine c3h7no2 [mitochondrion]

222. SameRxns016
   octadecenoate (n-c18:1); cis-9-octadecenoate [mitochondrion] <-> octadecenoate (n-c18:1) [extracellular space]

223. SameRxns017
   behenate, docosanoate [mitochondrion] <-> behenate, docosanoate [extracellular space]

224. SameRxns023
   hexacosanoyl-coa (n-c26:0coa) [mitochondrion] <-> hexacosanoyl coa n c260coa c47h82n7o17p3s [cytosol]

225. SameRxns024
   lignocerate; tetracosanoic acid [mitochondrion] <-> lignoceric acid [cytosol]

226. SameRxns026
   nervonyl coa; (z)-tetracos-15-enoyl coa [mitochondrion] <-> nervonyl coenzyme a [cytosol]

227. SameRxns029
   tetracosapentaenoyl coenzyme a, n-3 [mitochondrion] <-> tetracosapentaenoyl coenzyme a, n-3 [cytosol]

228. SameRxns032
   octadecanoate (n-c18:0) [mitochondrion] <-> octadecanoate (n-c18:0) [extracellular space]

229. SameRxns033
   arachidate [mitochondrion] <-> arachidic acid [extracellular space]

230. SameRxns088
   nmn c11h14n2o8p [mitochondrion] <-> nmn c11h14n2o8p [cytosol]

231. SameRxns090
   nicotinate d-ribonucleotide [mitochondrion] <-> nicotinate d-ribonucleotide [cytosol]

232. SameRxns091
   deamino-nad+ [mitochondrion] <-> deamino-nad+ [cytosol]

233. SameRxns100
   didp; 2'-deoxyinosine-5'-diphosphate(3-) [mitochondrion] <-> didp; 2'-deoxyinosine-5'-diphosphate(3-) [cytosol]

234. SameRxns101
   ditp(4-) [mitochondrion] <-> ditp(4-) [cytosol]

235. SameRxns102
   idp(3-) [mitochondrion] <-> idp c10h11n4o11p2 [cytosol]

236. SameRxns105
   IMP [mitochondrion] <-> imp c10h11n4o8p [extracellular space]

237. Thiocyanate transport via diffusion (mitochondrial)
   thiocyanate [mitochondrion] -> thiocyanate [cytosol]

238. Transport of 7Z, 10Z-Hexadecadienoic Acid into Cytosol
   proton [cytosol] + 7z,10z-hexadecadienoic acid [mitochondrion] -> proton [mitochondrion] + 7z,10z-hexadecadienoic acid [cytosol]
   Genes: Ucp1

239. 5,6,7,8-Tetrahydrofolate transport, diffusion, mitochondrial
   5,6,7,8-tetrahydrofolate [cytosol] <-> 5,6,7,8-tetrahydrofolate [mitochondrion]

240. Thiamine monophosphate transport, mitochondrial
   h2o [mitochondrion] + thiamin monophosphate [cytosol] <-> h2o [cytosol] + thiamin monophosphate [mitochondrion]

241. Thiamine diphosphate transport in via anion antiport, mitochondria
   2 h2o [mitochondrion] + thiamine diphosphate [cytosol] -> 2 h2o [cytosol] + thiamine diphosphate [mitochondrion]
   Genes: Slc25a19

242. thymd transport
   thymidine c10h14n2o5 [cytosol] <-> thymidine c10h14n2o5 [mitochondrion]
   Genes: LOC100754792

243. Uridine facilitated transport in mitochondria
   uridine [cytosol] <-> uridine [mitochondrion]
   Genes: LOC100754792

244. UTP diffusion in mitochondrion
   Uridine 5'-triphosphate [cytosol] <-> Uridine 5'-triphosphate [mitochondrion]
   Genes: Slc25a36

245. transport of ubiquinol into cytosol
   ubiquinol-10 [mitochondrion] <-> ubiquinol-10 [cytosol]

246. transport of ubiquinone into mitochondria
   ubiquinone-10 [cytosol] <-> ubiquinone-10 [mitochondrion]

247. Postulated transport reaction
   3-phospho-d-glycerate [mitochondrion] -> 3-phospho-d-glycerate [cytosol]

248. Folate facilitated diffusion, mitochondrial
   folate [cytosol] -> folate [mitochondrion]
   Genes: Slc25a32

249. Facilitated diffusion
   pantetheine [mitochondrion] <-> pantetheine [cytosol]

250. Tyrosine Vesicular transport
   l-tyrosine [cytosol] -> l-tyrosine [mitochondrion]

251. Transport reaction
   l-cysteine [cytosol] -> l-cysteine [mitochondrion]

252. Transport reaction
   proton [cytosol] + l-phenylalanine [mitochondrion] -> proton [mitochondrion] + l-phenylalanine [cytosol]

253. Transport of trans-vaccenate, mitochondrial
   trans-vaccenate [peroxisome] <-> trans-vaccenate [mitochondrion]

254. Transport of cervonic acid, mitochondrial
   cervonic acid, c22:6 n-3 [peroxisome] <-> cervonic acid, c22:6 n-3 [mitochondrion]

255. Transport of c8:1fatty acyl-carnitine, mitochondrial
   c8:1fatty acyl-carnitine, derived from c18:4 [peroxisome] <-> c8:1fatty acyl-carnitine, derived from c18:4 [mitochondrion]

256. Transport of 5beta-cholestan-3alpha,7alpha,12alpha,24(s)-tetrol, mitochondrial
   5beta-cholestan-3alpha,7alpha,12alpha,24(s)-tetrol [cytosol] <-> 5beta-cholestan-3alpha,7alpha,12alpha,24(s)-tetrol [mitochondrion]

257. Transport of 5beta-cholestane-3alpha,7alpha,24-triol, mitochondrial
   5beta-cholestane-3alpha,7alpha,24-triol [cytosol] <-> 5beta-cholestane-3alpha,7alpha,24-triol [mitochondrion]

258. Transport of tetrahca, mitochondrial
   tetrahca [cytosol] <-> tetrahca [mitochondrion]

259. Transport of 3,7,24thca, mitochondrial
   3,7,24thca [cytosol] <-> 3,7,24thca [mitochondrion]

260. HMR 8505
   (s)-lactaldehyde [cytosol] <-> (s)-lactaldehyde [mitochondrion]

261. HMR 8510
   (r)-s-lactoylglutathionate(1-) [cytosol] <-> (r)-s-lactoylglutathionate(1-) [mitochondrion]

262. HMR_8562
   indole 3 acetaldehyde c10h9no [cytosol] <-> indole 3 acetaldehyde c10h9no [mitochondrion]

263. Transport of Phosphatidyl Glycerol Phosphate, Mitochondrial
   phosphatidyl glycerol phosphate [mitochondrion] <-> phosphatidyl glycerol phosphate [cytosol]

264. Transport of Phosphatidylglycerol, Endoplasmatic Reticulum
   phosphatidylglycerol(1-) [mitochondrion] <-> phosphatidylglycerol(1-) [cytosol]

265. HMR 0587
   cardiolipin [cytosol] <-> cardiolipin [mitochondrion]

266. dADP transport via dCDP antiport
   dadp c10h12n5o9p2 [cytosol] + dcdp c9h12n3o10p2 [mitochondrion] <-> dadp c10h12n5o9p2 [mitochondrion] + dcdp c9h12n3o10p2 [cytosol]
   Genes: Slc25a19

267. dADP transport via dGDP antiport
   dadp c10h12n5o9p2 [cytosol] + dgdp c10h12n5o10p2 [mitochondrion] <-> dgdp c10h12n5o10p2 [cytosol] + dadp c10h12n5o9p2 [mitochondrion]
   Genes: Slc25a19

268. Transport of dUDP via dADP Antiport
   dadp c10h12n5o9p2 [mitochondrion] + dudp c9h11n2o11p2 [cytosol] -> dadp c10h12n5o9p2 [cytosol] + dudp c9h11n2o11p2 [mitochondrion]
   Genes: Slc25a19

269. dADP transport via ADP antiport
   adp c10h12n5o10p2 [mitochondrion] + dadp c10h12n5o9p2 [cytosol] -> adp c10h12n5o10p2 [cytosol] + dadp c10h12n5o9p2 [mitochondrion]
   Genes: Slc25a19

270. Transport of dTDP via dADP Antiport
   dadp c10h12n5o9p2 [mitochondrion] + dtdp c10h13n2o11p2 [cytosol] -> dadp c10h12n5o9p2 [cytosol] + dtdp c10h13n2o11p2 [mitochondrion]
   Genes: Slc25a19

271. dADP transport via ATP antiport
   atp c10h12n5o13p3 [mitochondrion] + dadp c10h12n5o9p2 [cytosol] -> atp c10h12n5o13p3 [cytosol] + dadp c10h12n5o9p2 [mitochondrion]
   Genes: Slc25a19

272. Transport of dCDP via dADP Antiport
   dadp c10h12n5o9p2 [mitochondrion] + dcdp c9h12n3o10p2 [cytosol] -> dadp c10h12n5o9p2 [cytosol] + dcdp c9h12n3o10p2 [mitochondrion]
   Genes: Slc25a19

273. dADP transport via dUDP antiport
   dadp c10h12n5o9p2 [cytosol] + dudp c9h11n2o11p2 [mitochondrion] <-> dadp c10h12n5o9p2 [mitochondrion] + dudp c9h11n2o11p2 [cytosol]
   Genes: Slc25a19

274. Transport of dGDP via dADP Antiport
   dgdp c10h12n5o10p2 [cytosol] + dadp c10h12n5o9p2 [mitochondrion] -> dadp c10h12n5o9p2 [cytosol] + dgdp c10h12n5o10p2 [mitochondrion]
   Genes: Slc25a19

275. dADP transport via dTDP antiport
   dadp c10h12n5o9p2 [cytosol] + dtdp c10h13n2o11p2 [mitochondrion] <-> dadp c10h12n5o9p2 [mitochondrion] + dtdp c10h13n2o11p2 [cytosol]
   Genes: Slc25a19

276. dUTP transport via dADP antiport
   dadp c10h12n5o9p2 [mitochondrion] + dutp c9h11n2o14p3 [cytosol] -> dadp c10h12n5o9p2 [cytosol] + dutp c9h11n2o14p3 [mitochondrion]
   Genes: Slc25a19

277. dTTP transport via dADP antiport
   dadp c10h12n5o9p2 [mitochondrion] + dttp c10h13n2o14p3 [cytosol] -> dadp c10h12n5o9p2 [cytosol] + dttp c10h13n2o14p3 [mitochondrion]
   Genes: Slc25a19

278. dCTP transport via dADP antiport
   dctp c9h12n3o13p3 [cytosol] + dadp c10h12n5o9p2 [mitochondrion] -> dadp c10h12n5o9p2 [cytosol] + dctp c9h12n3o13p3 [mitochondrion]
   Genes: Slc25a19

279. dGTP transport via dADP antiport
   dgtp c10h12n5o13p3 [cytosol] + dadp c10h12n5o9p2 [mitochondrion] -> dadp c10h12n5o9p2 [cytosol] + dgtp c10h12n5o13p3 [mitochondrion]
   Genes: Slc25a19

280. dATP transport via dADP antiport
   datp c10h12n5o12p3 [cytosol] + dadp c10h12n5o9p2 [mitochondrion] -> dadp c10h12n5o9p2 [cytosol] + datp c10h12n5o12p3 [mitochondrion]
   Genes: Slc25a19

281. dUDP transport via dTDP antiport
   dtdp c10h13n2o11p2 [mitochondrion] + dudp c9h11n2o11p2 [cytosol] <-> dtdp c10h13n2o11p2 [cytosol] + dudp c9h11n2o11p2 [mitochondrion]
   Genes: Slc25a19

282. dTDP transport via ATP antiport
   atp c10h12n5o13p3 [mitochondrion] + dtdp c10h13n2o11p2 [cytosol] -> atp c10h12n5o13p3 [cytosol] + dtdp c10h13n2o11p2 [mitochondrion]
   Genes: Slc25a19

283. dTDP transport via dGTP antiport
   dgdp c10h12n5o10p2 [mitochondrion] + dtdp c10h13n2o11p2 [cytosol] <-> dgdp c10h12n5o10p2 [cytosol] + dtdp c10h13n2o11p2 [mitochondrion]
   Genes: Slc25a19

284. dUDP transport via dGDP antiport
   dgdp c10h12n5o10p2 [mitochondrion] + dudp c9h11n2o11p2 [cytosol] <-> dgdp c10h12n5o10p2 [cytosol] + dudp c9h11n2o11p2 [mitochondrion]
   Genes: Slc25a19

285. dCDP transport via dGDP antiport
   dcdp c9h12n3o10p2 [cytosol] + dgdp c10h12n5o10p2 [mitochondrion] <-> dgdp c10h12n5o10p2 [cytosol] + dcdp c9h12n3o10p2 [mitochondrion]
   Genes: Slc25a19

286. dUDP transport via dCDP antiport
   dcdp c9h12n3o10p2 [mitochondrion] + dudp c9h11n2o11p2 [cytosol] <-> dcdp c9h12n3o10p2 [cytosol] + dudp c9h11n2o11p2 [mitochondrion]
   Genes: Slc25a19

287. dTDP transport via dCDP antiport
   dcdp c9h12n3o10p2 [mitochondrion] + dtdp c10h13n2o11p2 [cytosol] <-> dcdp c9h12n3o10p2 [cytosol] + dtdp c10h13n2o11p2 [mitochondrion]
   Genes: Slc25a19

288. Transport of dCDP via dUDP Antiport
   dcdp c9h12n3o10p2 [cytosol] + dudp c9h11n2o11p2 [mitochondrion] -> dcdp c9h12n3o10p2 [mitochondrion] + dudp c9h11n2o11p2 [cytosol]
   Genes: Slc25a19

289. Transport of dGDP via dCDP Antiport
   dgdp c10h12n5o10p2 [cytosol] + dcdp c9h12n3o10p2 [mitochondrion] -> dcdp c9h12n3o10p2 [cytosol] + dgdp c10h12n5o10p2 [mitochondrion]
   Genes: Slc25a19

290. Transport of dCDP via dTDP Antiport
   dcdp c9h12n3o10p2 [cytosol] + dtdp c10h13n2o11p2 [mitochondrion] -> dcdp c9h12n3o10p2 [mitochondrion] + dtdp c10h13n2o11p2 [cytosol]
   Genes: Slc25a19

291. dATP transport via dCDP antiport
   datp c10h12n5o12p3 [cytosol] + dcdp c9h12n3o10p2 [mitochondrion] -> datp c10h12n5o12p3 [mitochondrion] + dcdp c9h12n3o10p2 [cytosol]
   Genes: Slc25a19

292. dCDP transport via ADP antiport
   adp c10h12n5o10p2 [mitochondrion] + dcdp c9h12n3o10p2 [cytosol] -> adp c10h12n5o10p2 [cytosol] + dcdp c9h12n3o10p2 [mitochondrion]
   Genes: Slc25a19

293. dUTP transport via dCDP antiport
   dcdp c9h12n3o10p2 [mitochondrion] + dutp c9h11n2o14p3 [cytosol] -> dcdp c9h12n3o10p2 [cytosol] + dutp c9h11n2o14p3 [mitochondrion]
   Genes: Slc25a19

294. dCDP transport via ATP antiport
   atp c10h12n5o13p3 [mitochondrion] + dcdp c9h12n3o10p2 [cytosol] -> atp c10h12n5o13p3 [cytosol] + dcdp c9h12n3o10p2 [mitochondrion]
   Genes: Slc25a19

295. dTTP transport via dCDP antiport
   dcdp c9h12n3o10p2 [mitochondrion] + dttp c10h13n2o14p3 [cytosol] -> dcdp c9h12n3o10p2 [cytosol] + dttp c10h13n2o14p3 [mitochondrion]
   Genes: Slc25a19

296. dCTP transport via dCDP antiport
   dctp c9h12n3o13p3 [cytosol] + dcdp c9h12n3o10p2 [mitochondrion] -> dctp c9h12n3o13p3 [mitochondrion] + dcdp c9h12n3o10p2 [cytosol]
   Genes: Slc25a19

297. dGTP transport via dCDP antiport
   dgtp c10h12n5o13p3 [cytosol] + dcdp c9h12n3o10p2 [mitochondrion] -> dgtp c10h12n5o13p3 [mitochondrion] + dcdp c9h12n3o10p2 [cytosol]
   Genes: Slc25a19

298. dTDP transport via ADP antiport
   adp c10h12n5o10p2 [mitochondrion] + dtdp c10h13n2o11p2 [cytosol] -> adp c10h12n5o10p2 [cytosol] + dtdp c10h13n2o11p2 [mitochondrion]
   Genes: Slc25a19

299. Transport of dGDP via dTDP Antiport
   dgdp c10h12n5o10p2 [cytosol] + dtdp c10h13n2o11p2 [mitochondrion] -> dgdp c10h12n5o10p2 [mitochondrion] + dtdp c10h13n2o11p2 [cytosol]
   Genes: Slc25a19

300. dUTP transport via dGDP antiport
   dgdp c10h12n5o10p2 [mitochondrion] + dutp c9h11n2o14p3 [cytosol] -> dgdp c10h12n5o10p2 [cytosol] + dutp c9h11n2o14p3 [mitochondrion]
   Genes: Slc25a19

301. dGDP transport via ATP antiport
   atp c10h12n5o13p3 [mitochondrion] + dgdp c10h12n5o10p2 [cytosol] -> atp c10h12n5o13p3 [cytosol] + dgdp c10h12n5o10p2 [mitochondrion]
   Genes: Slc25a19

302. dTTP transport via dGDP antiport
   dgdp c10h12n5o10p2 [mitochondrion] + dttp c10h13n2o14p3 [cytosol] -> dgdp c10h12n5o10p2 [cytosol] + dttp c10h13n2o14p3 [mitochondrion]
   Genes: Slc25a19

303. Transport of dGDP via dUDP Antiport
   dgdp c10h12n5o10p2 [cytosol] + dudp c9h11n2o11p2 [mitochondrion] -> dgdp c10h12n5o10p2 [mitochondrion] + dudp c9h11n2o11p2 [cytosol]
   Genes: Slc25a19

304. dCTP transport via dGDP antiport
   dctp c9h12n3o13p3 [cytosol] + dgdp c10h12n5o10p2 [mitochondrion] -> dgdp c10h12n5o10p2 [cytosol] + dctp c9h12n3o13p3 [mitochondrion]
   Genes: Slc25a19

305. Mitochondrial Carrier (MC) TCDB:2.A.29.16.1
   adp c10h12n5o10p2 [mitochondrion] + dgdp c10h12n5o10p2 [cytosol] -> adp c10h12n5o10p2 [cytosol] + dgdp c10h12n5o10p2 [mitochondrion]
   Genes: Slc25a19

306. dGTP transport via dGDP antiport
   dgtp c10h12n5o13p3 [cytosol] + dgdp c10h12n5o10p2 [mitochondrion] -> dgdp c10h12n5o10p2 [cytosol] + dgtp c10h12n5o13p3 [mitochondrion]
   Genes: Slc25a19

307. dATP transport via dGDP antiport
   datp c10h12n5o12p3 [cytosol] + dgdp c10h12n5o10p2 [mitochondrion] -> dgdp c10h12n5o10p2 [cytosol] + datp c10h12n5o12p3 [mitochondrion]
   Genes: Slc25a19

308. dUDP transport via ADP antiport
   adp c10h12n5o10p2 [mitochondrion] + dudp c9h11n2o11p2 [cytosol] -> adp c10h12n5o10p2 [cytosol] + dudp c9h11n2o11p2 [mitochondrion]
   Genes: Slc25a19

309. Transport of dTDP via dUDP Antiport
   dtdp c10h13n2o11p2 [cytosol] + dudp c9h11n2o11p2 [mitochondrion] -> dtdp c10h13n2o11p2 [mitochondrion] + dudp c9h11n2o11p2 [cytosol]
   Genes: Slc25a19

310. dUTP transport via dTDP antiport
   dtdp c10h13n2o11p2 [mitochondrion] + dutp c9h11n2o14p3 [cytosol] -> dtdp c10h13n2o11p2 [cytosol] + dutp c9h11n2o14p3 [mitochondrion]
   Genes: Slc25a19

311. dTTP transport via dTDP antiport
   dtdp c10h13n2o11p2 [mitochondrion] + dttp c10h13n2o14p3 [cytosol] -> dtdp c10h13n2o11p2 [cytosol] + dttp c10h13n2o14p3 [mitochondrion]
   Genes: Slc25a19

312. dATP transport via dTDP antiport
   datp c10h12n5o12p3 [cytosol] + dtdp c10h13n2o11p2 [mitochondrion] -> datp c10h12n5o12p3 [mitochondrion] + dtdp c10h13n2o11p2 [cytosol]
   Genes: Slc25a19

313. dGTP transport via dTDP antiport
   dgtp c10h12n5o13p3 [cytosol] + dtdp c10h13n2o11p2 [mitochondrion] -> dgtp c10h12n5o13p3 [mitochondrion] + dtdp c10h13n2o11p2 [cytosol]
   Genes: Slc25a19

314. dUDP transport via ATP antiport
   atp c10h12n5o13p3 [mitochondrion] + dudp c9h11n2o11p2 [cytosol] -> atp c10h12n5o13p3 [cytosol] + dudp c9h11n2o11p2 [mitochondrion]
   Genes: Slc25a19

315. dUTP transport via dUDP antiport
   dudp c9h11n2o11p2 [mitochondrion] + dutp c9h11n2o14p3 [cytosol] -> dudp c9h11n2o11p2 [cytosol] + dutp c9h11n2o14p3 [mitochondrion]
   Genes: Slc25a19

316. dTTP transport via dUDP antiport
   dudp c9h11n2o11p2 [mitochondrion] + dttp c10h13n2o14p3 [cytosol] -> dudp c9h11n2o11p2 [cytosol] + dttp c10h13n2o14p3 [mitochondrion]
   Genes: Slc25a19

317. dATP transport via dUDP antiport
   datp c10h12n5o12p3 [cytosol] + dudp c9h11n2o11p2 [mitochondrion] -> datp c10h12n5o12p3 [mitochondrion] + dudp c9h11n2o11p2 [cytosol]
   Genes: Slc25a19

318. dCTP transport via dUDP antiport
   dctp c9h12n3o13p3 [cytosol] + dudp c9h11n2o11p2 [mitochondrion] -> dctp c9h12n3o13p3 [mitochondrion] + dudp c9h11n2o11p2 [cytosol]
   Genes: Slc25a19

319. dGTP transport via dUDP antiport
   dgtp c10h12n5o13p3 [cytosol] + dudp c9h11n2o11p2 [mitochondrion] -> dgtp c10h12n5o13p3 [mitochondrion] + dudp c9h11n2o11p2 [cytosol]
   Genes: Slc25a19

320. HMR_2116
   proton [cytosol] + calciol; (+)-vitamin d3 [cytosol] <-> proton [mitochondrion] + calciol; (+)-vitamin d3 [mitochondrion]
   Genes: Fosl1

321. Vitamin D3 transport from mitochondria
   calciol; (+)-vitamin d3 [mitochondrion] <-> calciol; (+)-vitamin d3 [cytosol]
   Genes: Fosl1

322. magnesium efflux, sodium dependent, mitochondria
   sodium [cytosol] + magnesium [mitochondrion] -> sodium (1+) [mitochondrion] + magnesium [cytosol]
   Genes: Slc41a3

323. magnesium transport (uniport), mitochondria
   magnesium [cytosol] -> magnesium [mitochondrion]
   Genes: Mrs2

324. TCDB:2.A.1.13.5 TCDB:2.A.1.13.1
   proton [cytosol] + 2-oxobutanoate [cytosol] -> proton [mitochondrion] + 2-oxobutanoate [mitochondrion]
   Genes: Slc16a7 or Slc16a1

325. TCDB:2.A.1.13.5 TCDB:2.A.1.13.1
   proton [cytosol] + 2-oxobutanoate [mitochondrion] -> proton [mitochondrion] + 2-oxobutanoate [cytosol]
   Genes: Slc16a7 or Slc16a1

Subsystem: TRANSPORT, MITOCHONDRIAL